Riboflavin metabolism in Mus musculus
Subsystem of Published model iMM1415, a genome-scale metabolic model of Mus musculus. It holds 1 reaction and 1 gene.
The model file names no subsystems; reactions are grouped by the subsystem or pathway that their identifiers have in BiGG, VMH, KEGG or MetaCyc, so a group may be only a fragment of its pathway.

1. FAD diphosphatase, EC 3.6.1.18, 3.6.1.9
   Flavin adenine dinucleotide oxidized + H2O -> AMP C10H12N5O7P + FMN C17H19N4O9P + 2 H+  (cytosol)
   Genes: Enpp1